A KEGG organism pathway
Organism: Halomonas sp. 'Soap Lake #7' (Prokaryotes > Bacteria > other Gammaproteobacteria > Halomonas)
Projected from a reference pathway through KEGG orthologs, so not all of it need apply to this organism.
Only part of this genome's gene assignments is listed here.

Interactions and regulation (reference wiring, genes placed by orthology)
  Key: -> activation, -| inhibition, => induced expression, =| repressed expression, --- binding, -+- dissociation, ..> indirect effect, -/- lost interaction, ... state change.
  B2G49_13310 [iscS] -> B2G49_04900 [TST]/B2G49_17245 [TST]
  B2G49_13310 [iscS] -> B2G49_03870 [moeB]
  B2G49_07365 [tusE] -> B2G49_03390 [mnmA] (binding/association)

Genes
  B2G49_03390: tRNA 2-thiouridine(34) synthase MnmA [K00566; EC 2.8.1.13]
  B2G49_04900: thiosulfate sulfurtransferase [K01011; EC 2.8.1.1, 2.8.1.2]
  B2G49_17245: sulfurtransferase [K01011; EC 2.8.1.1, 2.8.1.2]
  B2G49_08165: molybdenum cofactor biosynthesis protein E [K03635; EC 2.8.1.12]
  B2G49_08170: molybdenum cofactor biosynthesis protein C [K03637; EC 4.6.1.17]
  B2G49_14875: molybdenum cofactor biosynthesis protein B [K03638; EC 2.7.7.75]
  B2G49_15275: molybdenum cofactor biosynthesis protein B [K03638; EC 2.7.7.75]
  B2G49_14940: cyclic pyranopterin phosphate synthase MoaA [K03639; EC 4.1.99.22]
  B2G49_15260: cyclic pyranopterin phosphate synthase MoaA [K03639; EC 4.1.99.22]
  B2G49_13310: IscS subfamily cysteine desulfurase [K04487; EC 2.8.1.7]
  B2G49_07375: sulfurtransferase TusC [K07236]
  B2G49_07365: sulfurtransferase TusE [K11179; EC 2.8.1.-]
  B2G49_03870: molybdopterin-synthase adenylyltransferase MoeB [K21029; EC 2.7.7.80]

This pathway is Sulfur relay system - Halomonas sp. 'Soap Lake #7'.
KEGG pathway haso04122
Class: Genetic Information Processing > Folding, sorting and degradation
